Glycerophospholipid metabolism in Marinobacter aquaeolei (strain ATCC 700491 / DSM 11845 / VT8)
Subsystem of Path2Models BMID000000141538, a genome-scale metabolic model of Marinobacter aquaeolei (strain ATCC 700491 / DSM 11845 / VT8). It holds 22 reactions and 42 genes.
The model assigns no subsystems; reactions are grouped by the KEGG pathway of their KEGG reaction, so a group may be only a fragment of its pathway. Arrows are two-way because the pipeline did not curate directions.

1. CDP-diacylglycerol:L-serine 3-phosphatidyltransferase, EC 2.7.8.8
   H(+) + CMP + 3-sn-phosphatidyl-L-serine <-> a CDP-diacylglycerol + L-serine  (intracellular)
   Genes: Maqu_0885 or MetaCyc_GHYZ_899_MONOMER
   KEGG R01800

2. CTP:phosphatidate cytidyltransferase, EC 2.7.7.41
   H(+) + diphosphate(3-) + a CDP-diacylglycerol <-> H(+) + a 1,2-diacylglycerol-3-phosphate + CTP(3-)  (intracellular)
   Genes: Maqu_2543 or MetaCyc_GHYZ_2602_MONOMER
   KEGG R01799

3. acyl-CoA:1-acyl-sn-glycerol-3-phosphate 2-O-acyltransferase, EC 2.3.1.51
   a 1,2-diacylglycerol-3-phosphate + CoA <-> 1-acyl-sn-glycerol 3-phosphate + acyl-CoA  (intracellular)
   Genes: Maqu_2323 or Maqu_3400 or Maqu_3682 or MetaCyc_GHYZ_3744_MONOMER
   KEGG R02241

4. acyl-CoA:sn-glycerol-3-phosphate 1-O-acyltransferase, EC 2.3.1.15
   CoA + 1-acyl-sn-glycerol 3-phosphate <-> acyl-CoA + sn-glycerol 3-phosphate(2-)  (intracellular)
   Genes: Maqu_0662 or Maqu_1869 or Maqu_2228 or MetaCyc_GHYZ_2276_MONOMER
   KEGG R00851

5. sn-Glycero-3-phosphoethanolamine glycerophosphohydrolase, EC 3.1.4.2, 3.1.4.46
   H2O + sn-glycero-3-phosphoethanolamine zwitterion <-> H(+) + ethanolamine + sn-glycerol 3-phosphate(2-)  (intracellular)
   Genes: Maqu_1922 or Maqu_3697
   KEGG R01470

6. ethanolamine ammonia-lyase (acetaldehyde-forming), EC 4.3.1.7
   NH4(+) + acetaldehyde <-> ethanolamine  (intracellular)
   Genes: Maqu_1239 or Maqu_1240 or Maqu_1241 or Maqu_2941 or Maqu_2942 or MetaCyc_GHYZ_1270_MONOMER or MetaCyc_GHYZ_3000_MONOMER or MetaCyc_GHYZ_1271_MONOMER or MetaCyc_GHYZ_3001_MONOMER
   KEGG R00749

7. L-1-phosphatidylethanolamine:L-serine phosphatidyltransferase, EC 2.7.8.29
   ethanolamine + 3-sn-phosphatidyl-L-serine <-> sn-glycero-3-phosphoethanolamine zwitterion + L-serine  (intracellular)
   Genes: Maqu_2780
   KEGG R07376

8. Phosphatidylethanolamine 2-acylhydrolase, EC 3.1.1.4
   H2O + sn-glycero-3-phosphoethanolamine zwitterion <-> H(+) + fatty acid anion + 1-acyl-sn-glycero-3-phosphoethanolamine  (intracellular)
   Genes: Maqu_0459 or Maqu_0625
   KEGG R02053

9. Phosphatidylcholine 1-acylhydrolase, EC 3.1.1.32
   H(+) + 2-acylglycerophosphocholine + fatty acid anion <-> H(+) + a 1,2-diacyl-sn-glycero-3-phosphocholine + H2O  (intracellular)
   Genes: Maqu_0459 or Maqu_0625 or MetaCyc_GHYZ_462_MONOMER or MetaCyc_GHYZ_628_MONOMER
   KEGG R01314, R01316

10. Phosphatidylcholine 2-acylhydrolase, EC 3.1.1.4
   H(+) + fatty acid anion + 1-acylglycerophosphocholine <-> H(+) + a 1,2-diacyl-sn-glycero-3-phosphocholine + H2O  (intracellular)
   Genes: Maqu_0459 or Maqu_0625
   KEGG R01313, R01315

11. Phosphatidylserine 1-acylhydrolase, EC 3.1.1.32
   H2O + 3-sn-phosphatidyl-L-serine <-> 2-acyl-sn-glycero-3-phosphoserine + fatty acid anion  (intracellular)
   Genes: Maqu_0459 or Maqu_0625
   KEGG R04034

12. Phosphatidylethanolamine 1-acylhydrolase, EC 3.1.1.32
   H2O + sn-glycero-3-phosphoethanolamine zwitterion <-> H(+) + fatty acid anion + 2-acyl-sn-glycero-3-phosphoethanolamine  (intracellular)
   Genes: Maqu_0459 or Maqu_0625 or MetaCyc_GHYZ_462_MONOMER or MetaCyc_GHYZ_628_MONOMER
   KEGG R02054

13. Phsophatidyl-L-serine carboxy-lyase, EC 4.1.1.65
   H(+) + 3-sn-phosphatidyl-L-serine <-> CO(2) + sn-glycero-3-phosphoethanolamine zwitterion  (intracellular)
   Genes: Maqu_2780 or MetaCyc_GHYZ_2839_MONOMER
   KEGG R02055

14. sn-Glycerol-3-phosphate:NAD+ 2-oxidoreductase, EC 1.1.1.261, 1.1.1.8, 1.1.1.94
   H(+) + NADH(2-) + glycerone phosphate <-> sn-glycerol 3-phosphate(2-) + NAD(+)  (intracellular)
   Genes: Maqu_1477
   KEGG R00842

15. sn-Glycerol-3-phosphate:NADP+ 2-oxidoreductase, EC 1.1.1.261, 1.1.1.94
   H(+) + NADPH + glycerone phosphate <-> NADP(+) + sn-glycerol 3-phosphate(2-)  (intracellular)
   Genes: Maqu_1477 or MetaCyc_GHYZ_1508_MONOMER
   KEGG R00844

16. sn-Glycerol-3-phosphate:(acceptor) 2-oxidoreductase, EC 1.1.5.3, 1.1.99.5
   H(+) + sn-glycerol 3-phosphate(2-) + FAD <-> H(+) + FADH2 + glycerone phosphate  (intracellular)
   Genes: Maqu_1345 or Maqu_1827
   KEGG R00848

17. Phosphatidylglycerophosphate phosphohydrolase, EC 3.1.3.27
   H2O + 3-(3-sn-phosphatidyl)-sn-glycerol 1-phosphate <-> sn-glycerol 3-phosphate(2-) + phosphate  (intracellular)
   Genes: Maqu_0848 or MetaCyc_GHYZ_862_MONOMER
   KEGG R02029

18. sn-Glycero-3-phosphocholine glycerophosphohydrolase, EC 3.1.4.2, 3.1.4.46
   H2O + L-alpha-glycerophosphocholine <-> H(+) + sn-glycerol 3-phosphate(2-) + choline  (intracellular)
   Genes: Maqu_1922 or Maqu_3697
   KEGG R01030

19. CDP-diacylglycerol:sn-glycerol-3-phosphate 3-phosphatidyltransferase, EC 2.7.8.5
   H(+) + CMP + 3-(3-sn-phosphatidyl)-sn-glycerol 1-phosphate <-> a CDP-diacylglycerol + sn-glycerol 3-phosphate(2-)  (intracellular)
   Genes: Maqu_0948 or Maqu_1193 or MetaCyc_GHYZ_1221_MONOMER
   KEGG R01801

20. CDP-diacylglycerol:phosphatidylglycerol 3-phosphatidyltransferase, EC 2.7.8.-, 2.7.8.5
   H(+) + CMP + a cardiolipin <-> a CDP-diacylglycerol + sn-glycerol 3-phosphate(2-)  (intracellular)
   Genes: Maqu_0505 or Maqu_3392 or MetaCyc_GHYZ_508_MONOMER
   KEGG R02030

21. R07390, EC 2.7.8.-
   alditol + a cardiolipin <-> 2 sn-glycerol 3-phosphate(2-)  (intracellular)
   Genes: Maqu_0505 or Maqu_3392 or MetaCyc_GHYZ_508_MONOMER
   KEGG R07390

22. ATP:1,2-diacylglycerol 3-phosphotransferase, EC 2.7.1.107
   H(+) + a 1,2-diacylglycerol-3-phosphate + ADP <-> ATP + 1,2-diacyl-sn-glycerol  (intracellular)
   Genes: MetaCyc_GHYZ_2226_MONOMER
   KEGG R02240